One subsystem of LPL_RA11 (Devlin-Moyer/macaw), a genome-scale metabolic model of Lactiplantibacillus plantarum WCFS1: 3 reactions and 3 genes.

1. ADP-glucose pyrophosphorylase;glucose-1-phosphate adenylyltransferase, EC 2.7.7.27
   ATP + alpha-D-glucopyranose 1-phosphate + H+ → ADP-alpha-D-glucose + diphosphate  (system)
   Genes: lp_0021

2. alpha-phosphoglucomutase, EC 5.4.2.2
   alpha-D-glucopyranose 1-phosphate ⇌ D-glucose-6-phosphate  (system)
   Genes: lp_0764

3. phosphoglucose isomerase;glucose-6-phosphate isomerase;Glucose-6-phosphate isomerase;glucose 6-phosphate isomerase;phosphohexose isomerase, EC 5.3.1.9
   D-glucose-6-phosphate ⇌ beta-D-fructofuranose 6-phosphate  (system)
   Genes: lp_2502

Subsystem: starch biosynthesis